One subsystem of iTM686_sbml3 (SystemsBioinformatics/cbmpy), a genome-scale metabolic model of Synechocystis sp. PCC 6803: 3 reactions and 3 genes.

reaction | equation | compartment | EC | gene rule | PMID
8-amino-7-oxononanoate synthase | H+ + L-Alanine + Pimeloyl-CoA <-> CO2 + Coenzyme A + 8-Amino-7-oxononanoate | cytosol | 2.3.1.47 | slr0917 | -
dethiobiotin synthase | ATP + CO2 + 7,8-Diaminononanoate <-> ADP + 3 H+ + Phosphate + Dethiobiotin | cytosol | 6.3.3.3 | slr0523 | -
Biotin synthase | S-Adenosyl-L-methionine + Dethiobiotin + Sulfur -> H+ + Biotin + 5'-Deoxyadenosine + L-Methionine | cytosol | 2.8.1.6 | slr1364 | -

Subsystem: Biotin metabolism